Cardiolipin Biosynthesis CL(10:0/12:0/17:0/23:0) (SMP0176574, PW178266)

Organism: Homo sapiens
Category: Metabolite Pathway / Metabolic

Description
Cardiolipin (CL) is an important component of the inner mitochondrial membrane where it constitutes about 20% of the total lipid composition. It is essential for the optimal function of numerous enzymes that are involved in mitochondrial energy metabolism (Wikipedia). Cardiolipin biosynthesis occurs mainly in the mitochondria, but there also exists an alternative synthesis route for CDP-diacylglycerol that takes place in the endoplasmic reticulum. This second route may supplement this pathway. All membrane-localized enzymes are coloured dark green in the image. First, dihydroxyacetone phosphate (or glycerone phosphate) from glycolysis is used by the cytosolic enzyme glycerol-3-phosphate dehydrogenase [NAD(+)] to synthesize sn-glycerol 3-phosphate. Second, the mitochondrial outer membrane enzyme glycerol-3-phosphate acyltransferase esterifies an acyl-group to the sn-1 position of sn-glycerol 3-phosphate to form 1-acyl-sn-glycerol 3-phosphate (lysophosphatidic acid or LPA). Third, the enzyme 1-acyl-sn-glycerol-3-phosphate acyltransferase converts LPA into phosphatidic acid (PA or 1,2-diacyl-sn-glycerol 3-phosphate) by esterifying an acyl-group to the sn-2 position of the glycerol backbone. PA is then transferred to the inner mitochondrial membrane to continue cardiolipin synthesis. Fourth, magnesium-dependent phosphatidate cytidylyltransferase catalyzes the conversion of PA into CDP-diacylglycerol. Fifth, CDP-diacylglycerol--glycerol-3-phosphate 3-phosphatidyltransferase synthesizes phosphatidylglycerophosphate (PGP). Sixth, phosphatidylglycerophosphatase and protein-tyrosine phosphatase dephosphorylates PGP to form phosphatidylglycerol (PG). Last, cardiolipin synthase catalyzes the synthesis of cardiolipin by transferring a phosphatidyl group from a second CDP-diacylglycerol to PG. It requires a divalent metal cation cofactor.

References
PMID 16678169, PMID 21173190, PMID 22409430, PMID 18238778, PMID 16460752, PMID 24549054, PMID 7772607, PMID 14702039, PMID 17974005